Lipoic acid metabolism - Shewanella sp. H8
KEGG pathway sheh00785
Organism: Shewanella sp. H8 (Prokaryotes > Bacteria > other Gammaproteobacteria > Shewanella)
The steps and any description are KEGG's general ones. This genome's genes are matched to them by orthology.
Class: Metabolism > Metabolism of cofactors and vitamins

[Pyruvate oxidation, pyruvate => acetyl-CoA (module M00307, complete in this genome)]
1. Pyruvate + Thiamin diphosphate => 2-(alpha-Hydroxyethyl)thiamine diphosphate. Pyruvate + Thiamin diphosphate <=> 2-(alpha-Hydroxyethyl)thiamine diphosphate + CO2 (R00014, EC 1.2.4.1). Catalysed by pyruvate dehydrogenase E1 component: aceE (ABIS04_18135).
2. 2-(alpha-Hydroxyethyl)thiamine diphosphate + Enzyme N6-(lipoyl)lysine <=> [Dihydrolipoyllysine-residue acetyltransferase] S-acetyldihydrolipoyllysine + Thiamin diphosphate (R03270, EC 1.2.4.1). Catalysed by pyruvate dehydrogenase E1 component: aceE.
3. [Dihydrolipoyllysine-residue acetyltransferase] S-acetyldihydrolipoyllysine => Acetyl-CoA + Enzyme N6-(dihydrolipoyl)lysine. Acetyl-CoA + Enzyme N6-(dihydrolipoyl)lysine <=> CoA + [Dihydrolipoyllysine-residue acetyltransferase] S-acetyldihydrolipoyllysine (R02569, EC 2.3.1.12). Catalysed by pyruvate dehydrogenase E2 component (dihydrolipoyllysine-residue acetyltransferase): aceF (ABIS04_18130).
Alternative to steps 1-3: Pyruvate => Acetyl-CoA. Pyruvate + CoA + NAD+ <=> Acetyl-CoA + CO2 + NADH + H+ (R00209, EC 1.2.1.104). Catalysed by pyruvate dehydrogenase E1 component: aceE; dihydrolipoyl dehydrogenase: lpdA (ABIS04_18125); pyruvate dehydrogenase E2 component (dihydrolipoyllysine-residue acetyltransferase): aceF.
4. Enzyme N6-(dihydrolipoyl)lysine <=> Enzyme N6-(lipoyl)lysine. Enzyme N6-(dihydrolipoyl)lysine + NAD+ <=> Enzyme N6-(lipoyl)lysine + NADH + H+ (R07618, EC 1.8.1.4). Catalysed by dihydrolipoyl dehydrogenase: lpdA.

[Lipoic acid biosynthesis, plants and bacteria, octanoyl-ACP => dihydrolipoyl-E2/H (module M00881, complete in this genome)]
1. Octanoyl-[acp] => [Lipoyl-carrier protein E2]-N6-octanoyl-L-lysine. Octanoyl-[acp] + Lipoyl-carrier protein E2 <=> [Lipoyl-carrier protein E2]-N6-octanoyl-L-lysine + Acyl-carrier protein (R12427, EC 2.3.1.181). Catalysed by lipoyl(octanoyl) transferase: lipB (ABIS04_03720).
2. [Lipoyl-carrier protein E2]-N6-octanoyl-L-lysine => Enzyme N6-(dihydrolipoyl)lysine. [Lipoyl-carrier protein E2]-N6-octanoyl-L-lysine + [Fe-S] cluster scaffold protein carrying a [4Fe-4S]2+ cluster + 2 S-Adenosyl-L-methionine + 2 Reduced [2Fe-2S] ferredoxin + 8 H+ <=> Enzyme N6-(dihydrolipoyl)lysine + [Fe-S] cluster scaffold protein + 2 Hydrogen sulfide + 4 Fe2+ + 2 L-Methionine + 2 5'-Deoxyadenosine + 2 Oxidized [2Fe-2S] ferredoxin (R12423, EC 2.8.1.8). Catalysed by lipoyl synthase: lipA (ABIS04_03715).
3. From the substrate of step 1: Octanoyl-[acp] => [Glycine cleavage system H]-N6-octanoyl-L-lysine. Octanoyl-[acp] + Glycine cleavage system H <=> [Glycine cleavage system H]-N6-octanoyl-L-lysine + Acyl-carrier protein (R12428, EC 2.3.1.181). Catalysed by lipoyl(octanoyl) transferase: lipB.
4. [Glycine cleavage system H]-N6-octanoyl-L-lysine => Dihydrolipoylprotein. [Glycine cleavage system H]-N6-octanoyl-L-lysine + [Fe-S] cluster scaffold protein carrying a [4Fe-4S]2+ cluster + 2 S-Adenosyl-L-methionine + 2 Reduced [2Fe-2S] ferredoxin + 8 H+ <=> Dihydrolipoylprotein + [Fe-S] cluster scaffold protein + 2 Hydrogen sulfide + 4 Fe2+ + 2 L-Methionine + 2 5'-Deoxyadenosine + 2 Oxidized [2Fe-2S] ferredoxin (R12424, EC 2.8.1.8). Catalysed by lipoyl synthase: lipA.

[Glycine cleavage system (module M00621, complete in this genome)]
1. Glycine + Lipoylprotein <=> [Protein]-S8-aminomethyldihydrolipoyllysine + CO2 (R03425, EC 1.4.4.2). Catalysed by glycine cleavage system P protein (glycine dehydrogenase): gcvP (ABIS04_03480).
2. [Protein]-S8-aminomethyldihydrolipoyllysine + Tetrahydrofolate <=> Dihydrolipoylprotein + 5,10-Methylenetetrahydrofolate + Ammonia (R04125, EC 2.1.2.10). Catalysed by glycine cleavage system T protein (aminomethyltransferase): gcvT (ABIS04_03470).
3. Dihydrolipoylprotein <=> Lipoylprotein. Dihydrolipoylprotein + NAD+ <=> Lipoylprotein + NADH + H+ (R03815, EC 1.8.1.4). Catalysed by dihydrolipoyl dehydrogenase: lpdA.
4. From the substrate of step 2: Glycine + Tetrahydrofolate => Ammonia + 5,10-Methylenetetrahydrofolate. Glycine + Tetrahydrofolate + NAD+ <=> 5,10-Methylenetetrahydrofolate + Ammonia + CO2 + NADH + H+ (R01221, EC 1.4.1.27). Catalysed by glycine cleavage system P protein (glycine dehydrogenase): gcvP; dihydrolipoyl dehydrogenase: lpdA; glycine cleavage system T protein (aminomethyltransferase): gcvT; glycine cleavage system H protein: gcvH (ABIS04_03475).

[Further reactions]
Links Enzyme N6-(dihydrolipoyl)lysine + 2-Methylpropanoyl-CoA and [Dihydrolipoyllysine-residue (2-methylpropanoyl)transferase] S-(2-methylpropanoyl)dihydrolipoyllysine. 2-Methylpropanoyl-CoA + Enzyme N6-(dihydrolipoyl)lysine <=> CoA + [Dihydrolipoyllysine-residue (2-methylpropanoyl)transferase] S-(2-methylpropanoyl)dihydrolipoyllysine (R02662, EC 2.3.1.168). Catalysed by 2-oxoisovalerate dehydrogenase E2 component (dihydrolipoyl transacylase): ABIS04_09815.
Links Enzyme N6-(dihydrolipoyl)lysine + (S)-2-Methylbutanoyl-CoA and [Dihydrolipoyllysine-residue (2-methylpropanoyl)transferase] S-(2-methylbutanoyl)dihydrolipoyllysine. (S)-2-Methylbutanoyl-CoA + Enzyme N6-(dihydrolipoyl)lysine <=> CoA + [Dihydrolipoyllysine-residue (2-methylpropanoyl)transferase] S-(2-methylbutanoyl)dihydrolipoyllysine (R03174, EC 2.3.1.168). Catalysed by 2-oxoisovalerate dehydrogenase E2 component (dihydrolipoyl transacylase): ABIS04_09815.
Links Enzyme N6-(dihydrolipoyl)lysine + 3-Methylbutanoyl-CoA and [Dihydrolipoyllysine-residue (2-methylpropanoyl)transferase] S-(3-methylbutanoyl)dihydrolipoyllysine. 3-Methylbutanoyl-CoA + Enzyme N6-(dihydrolipoyl)lysine <=> CoA + [Dihydrolipoyllysine-residue (2-methylpropanoyl)transferase] S-(3-methylbutanoyl)dihydrolipoyllysine (R04097, EC 2.3.1.168). Catalysed by 2-oxoisovalerate dehydrogenase E2 component (dihydrolipoyl transacylase): ABIS04_09815.
2-Oxoglutarate + Thiamin diphosphate => 3-Carboxy-1-hydroxypropyl-ThPP. 2-Oxoglutarate + Thiamin diphosphate <=> 3-Carboxy-1-hydroxypropyl-ThPP + CO2 (R00621, EC 1.2.4.2). Catalysed by 2-oxoglutarate dehydrogenase E1 component: sucA (ABIS04_11155).
3-Carboxy-1-hydroxypropyl-ThPP + Enzyme N6-(lipoyl)lysine <=> [Dihydrolipoyllysine-residue succinyltransferase] S-succinyldihydrolipoyllysine + Thiamin diphosphate (R03316, EC 1.2.4.2). Catalysed by 2-oxoglutarate dehydrogenase E1 component: sucA.
Links Thiamin diphosphate + 3-Methyl-2-oxobutanoic acid and 2-Methyl-1-hydroxypropyl-ThPP. 3-Methyl-2-oxobutanoic acid + Thiamin diphosphate <=> 2-Methyl-1-hydroxypropyl-ThPP + CO2 (R07599, EC 1.2.4.4). Catalysed by 2-oxoisovalerate dehydrogenase E1 component subunit alpha: ABIS04_09825; 2-oxoisovalerate dehydrogenase E1 component subunit beta: ABIS04_09820.
Links 2-Methyl-1-hydroxypropyl-ThPP + Enzyme N6-(lipoyl)lysine and Thiamin diphosphate + [Dihydrolipoyllysine-residue (2-methylpropanoyl)transferase] S-(2-methylpropanoyl)dihydrolipoyllysine. 2-Methyl-1-hydroxypropyl-ThPP + Enzyme N6-(lipoyl)lysine <=> [Dihydrolipoyllysine-residue (2-methylpropanoyl)transferase] S-(2-methylpropanoyl)dihydrolipoyllysine + Thiamin diphosphate (R07600, EC 1.2.4.4). Catalysed by 2-oxoisovalerate dehydrogenase E1 component subunit alpha: ABIS04_09825; 2-oxoisovalerate dehydrogenase E1 component subunit beta: ABIS04_09820.
Links Thiamin diphosphate + 4-Methyl-2-oxopentanoate and 3-Methyl-1-hydroxybutyl-ThPP. 4-Methyl-2-oxopentanoate + Thiamin diphosphate <=> 3-Methyl-1-hydroxybutyl-ThPP + CO2 (R07601, EC 1.2.4.4). Catalysed by 2-oxoisovalerate dehydrogenase E1 component subunit alpha: ABIS04_09825; 2-oxoisovalerate dehydrogenase E1 component subunit beta: ABIS04_09820.
Links 3-Methyl-1-hydroxybutyl-ThPP + Enzyme N6-(lipoyl)lysine and Thiamin diphosphate + [Dihydrolipoyllysine-residue (2-methylpropanoyl)transferase] S-(3-methylbutanoyl)dihydrolipoyllysine. 3-Methyl-1-hydroxybutyl-ThPP + Enzyme N6-(lipoyl)lysine <=> [Dihydrolipoyllysine-residue (2-methylpropanoyl)transferase] S-(3-methylbutanoyl)dihydrolipoyllysine + Thiamin diphosphate (R07602, EC 1.2.4.4). Catalysed by 2-oxoisovalerate dehydrogenase E1 component subunit alpha: ABIS04_09825; 2-oxoisovalerate dehydrogenase E1 component subunit beta: ABIS04_09820.
Links Thiamin diphosphate + (S)-3-Methyl-2-oxopentanoic acid and 2-Methyl-1-hydroxybutyl-ThPP. (S)-3-Methyl-2-oxopentanoic acid + Thiamin diphosphate <=> 2-Methyl-1-hydroxybutyl-ThPP + CO2 (R07603, EC 1.2.4.4). Catalysed by 2-oxoisovalerate dehydrogenase E1 component subunit alpha: ABIS04_09825; 2-oxoisovalerate dehydrogenase E1 component subunit beta: ABIS04_09820.
Links 2-Methyl-1-hydroxybutyl-ThPP + Enzyme N6-(lipoyl)lysine and Thiamin diphosphate + [Dihydrolipoyllysine-residue (2-methylpropanoyl)transferase] S-(2-methylbutanoyl)dihydrolipoyllysine. 2-Methyl-1-hydroxybutyl-ThPP + Enzyme N6-(lipoyl)lysine <=> [Dihydrolipoyllysine-residue (2-methylpropanoyl)transferase] S-(2-methylbutanoyl)dihydrolipoyllysine + Thiamin diphosphate (R07604, EC 1.2.4.4). Catalysed by 2-oxoisovalerate dehydrogenase E1 component subunit alpha: ABIS04_09825; 2-oxoisovalerate dehydrogenase E1 component subunit beta: ABIS04_09820.
[Dihydrolipoyllysine-residue succinyltransferase] S-glutaryldihydrolipoyllysine => Enzyme N6-(dihydrolipoyl)lysine + Glutaryl-CoA. Glutaryl-CoA + Enzyme N6-(dihydrolipoyl)lysine <=> CoA + [Dihydrolipoyllysine-residue succinyltransferase] S-glutaryldihydrolipoyllysine (R02571, EC 2.3.1.61). Catalysed by 2-oxoglutarate dehydrogenase E2 component (dihydrolipoamide succinyltransferase): odhB (ABIS04_11150).
[Dihydrolipoyllysine-residue succinyltransferase] S-succinyldihydrolipoyllysine => Succinyl-CoA + Enzyme N6-(dihydrolipoyl)lysine. Succinyl-CoA + Enzyme N6-(dihydrolipoyl)lysine <=> CoA + [Dihydrolipoyllysine-residue succinyltransferase] S-succinyldihydrolipoyllysine (R02570, EC 2.3.1.61). Catalysed by 2-oxoglutarate dehydrogenase E2 component (dihydrolipoamide succinyltransferase): odhB.

[Modules complete in this genome]
Glycine cleavage system (M00621)
Pyruvate oxidation, pyruvate => acetyl-CoA (M00307)
Lipoic acid biosynthesis, plants and bacteria, octanoyl-ACP => dihydrolipoyl-E2/H (M00881)
